One subsystem of AGORA2 Bacillus thuringiensis str Al Hakam, a genome-scale metabolic model of Bacillus thuringiensis str Al Hakam, version 2.01: 19 reactions and 25 genes.

reaction | equation | compartment | EC | gene rule | PMID
aspartate kinase, irreversible | L-aspartate + ATP => 4-Phospho-L-aspartate + ADP | cytosol | - | 412694.7.1811.peg or 412694.7.3803.peg | -
aspartate-semialdehyde dehydrogenase | L-Aspartate 4-semialdehyde + Nicotinamide adenine dinucleotide phosphate + hydrogenphosphate <=> 4-Phospho-L-aspartate + proton + Nicotinamide adenine dinucleotide phosphate - reduced | cytosol | 1.2.1.11 | 412694.7.2422_2.peg or 412694.7.3804_2.peg | -
pro-D[c]:oxygen oxidoreductase (deaminating) | O2 + D-proline => 1-pyrroline-2-carboxylate + Hydrogen peroxide + proton | cytosol | 1.4.3.3 | BALH_RS14075 | -
Glycine Hydroxymethyltransferase, Reversible | L-serine + 5,6,7,8-Tetrahydrofolate <=> Glycine + Water + 5,10-Methylenetetrahydrofolate | cytosol | 2.1.2.1 | 412694.7.5351.peg | -
glycine-cleavage complex | Glycine + proton + Lipoylprotein => S-Aminomethyldihydrolipoylprotein + Carbon dioxide | cytosol | 1.4.4.2 | BALH_RS20930 or BALH_RS20935 | -
glycine cleavage complex | S-Aminomethyldihydrolipoylprotein + 5,6,7,8-Tetrahydrofolate => Dihydrolipolprotein + 5,10-Methylenetetrahydrofolate + Ammonium | cytosol | 2.1.2.10 | BALH_RS20940 and BALH_RS24860 | -
glycine-cleavage complex | Dihydrolipolprotein + Nicotinamide adenine dinucleotide => proton + Lipoylprotein + Nicotinamide adenine dinucleotide - reduced | cytosol | 1.8.1.4 | (BALH_RS24860 and unknown gene) or (BALH_RS20930 and BALH_RS24860 and BALH_RS20935) | -
glycine C-acetyltransferase | Acetyl-CoA + Glycine <=> L-2-amino-3-oxobutanoic acid + Coenzyme A | cytosol | 2.3.1.29 | 412694.7.668_4.peg | -
glycerate dehydrogenase | proton + 3-hydroxypyruvate + Nicotinamide adenine dinucleotide - reduced <=> D-glycerate + Nicotinamide adenine dinucleotide | cytosol | 1.1.1.29 | BALH_RS07325 or BALH_RS24435 | -
Glycerate dehydrogenase (NADP) | proton + 3-hydroxypyruvate + Nicotinamide adenine dinucleotide phosphate - reduced <=> D-glycerate + Nicotinamide adenine dinucleotide phosphate | cytosol | 1.1.1.79, 1.1.1.81 | BALH_RS24435 or BALH_RS07325 | -
homoserine dehydrogenase (NADH) | L-homoserine + Nicotinamide adenine dinucleotide <=> L-Aspartate 4-semialdehyde + proton + Nicotinamide adenine dinucleotide - reduced | cytosol | 1.1.1.3 | 412694.7.1966.peg or 412694.7.2627.peg or 412694.7.5445.peg | -
homoserine dehydrogenase (NADPH) | L-homoserine + Nicotinamide adenine dinucleotide phosphate <=> L-Aspartate 4-semialdehyde + proton + Nicotinamide adenine dinucleotide phosphate - reduced | cytosol | 1.1.1.3 | 412694.7.1966.peg or 412694.7.2627.peg or 412694.7.5445.peg | -
homoserine kinase | ATP + L-homoserine => ADP + proton + O-phosphonato-L-homoserine(2-) | cytosol | 2.7.1.39 | 412694.7.1968_6.peg | -
Threonine Synthase | Water + O-phosphonato-L-homoserine(2-) => hydrogenphosphate + L-threonine | cytosol | 4.2.3.1 | 412694.7.1967.peg | -
L-threonine dehydrogenase | Nicotinamide adenine dinucleotide + L-threonine => L-2-amino-3-oxobutanoic acid + proton + Nicotinamide adenine dinucleotide - reduced | cytosol | 1.1.1.103 | 412694.7.669.peg | -
L-Threonine Deaminase | L-threonine => 2-Oxobutanoate + Ammonium | cytosol | 4.3.1.19 | 412694.7.1849_3.peg or 412694.7.2457_2.peg | -
Phosphoserine Transaminase | 3-phosphonatooxypyruvate(3-) + L-glutamate => 2-Oxoglutarate + O-Phospho-L-serine | cytosol | 2.6.1.52 | 412694.7.3280_2.peg | -
sarcosine oxidase | Water + O2 + Sarcosine => formaldehyde + Glycine + Hydrogen peroxide | cytosol | 1.5.3.1 | unknown gene and (BALH_RS14095 or BALH_RS14090) | -
d_Serine deaminase | D-serine => Ammonium + Pyruvate | cytosol | 4.3.1.18 | BALH_RS08880 | -

Subsystem: Glycine, serine, alanine, and threonine metabolism